Primary bile acid biosynthesis in Enterococcus faecalis str. Symbioflor 1
Subsystem of Path2Models BMID000000142504, a genome-scale metabolic model of Enterococcus faecalis str. Symbioflor 1. It holds 2 reactions and 2 genes.
The model assigns no subsystems; reactions are grouped by the KEGG pathway of their KEGG reaction, so a group may be only a fragment of its pathway. Arrows are two-way because the pipeline did not curate directions.

reaction | equation | compartment | EC | gene rule | PMID
Glycocholate amidohydrolase | glycocholate + H2O <-> glycine + cholate | intracellular | 3.5.1.24 | EFS1_0461 or EFS1_2439 | -
Taurocholate amidohydrolase | H2O + Taurocholate <-> taurine + cholate | intracellular | 3.5.1.24 | EFS1_0461 or EFS1_2439 | -

Genes: EFS1_0461, EFS1_2439